A KEGG organism pathway
Organism: Streptomyces sp. SirexAA-E (Prokaryotes > Bacteria > Actinomycetota > Streptomyces)
The steps and any description are KEGG's general ones. This genome's genes are matched to them by orthology.
Only part of this genome's gene assignments is listed here.

Reaction sequence 1
(1) Ammonia => L-Glutamine. ATP + L-Glutamate + Ammonia <=> ADP + Orthophosphate + L-Glutamine (R00253, EC 6.3.1.2). Catalysed by glutamine synthetase: SACTE_1034, SACTE_1619, SACTE_1629, SACTE_1676.
(2) L-Glutamine => Carbamoyl phosphate. 2 ATP + L-Glutamine + HCO3- + H2O <=> 2 ADP + Orthophosphate + L-Glutamate + Carbamoyl phosphate (R00575, EC 6.3.5.5). Catalysed by carbamoyl-phosphate synthase large subunit: SACTE_0887; carbamoyl-phosphate synthase small subunit: SACTE_0888.
(3) Carbamoyl phosphate => L-Citrulline. Carbamoyl phosphate + L-Ornithine <=> Orthophosphate + L-Citrulline (R01398, EC 2.1.3.3). Catalysed by ornithine carbamoyltransferase: SACTE_5114.
(4) L-Citrulline => N-(L-Arginino)succinate. ATP + L-Citrulline + L-Aspartate <=> AMP + Diphosphate + N-(L-Arginino)succinate (R01954, EC 6.3.4.5). Catalysed by argininosuccinate synthase: SACTE_5143.
(5) N-(L-Arginino)succinate => L-Arginine. N-(L-Arginino)succinate <=> Fumarate + L-Arginine (R01086, EC 4.3.2.1). Catalysed by argininosuccinate lyase: SACTE_0976.
(6) L-Arginine => CO2 + Ammonia. L-Arginine + 2 H2O <=> L-Ornithine + CO2 + 2 Ammonia (R13308, EC 3.5.3.27). Catalysed by arginine dihydrolase: SACTE_1709.

Reaction sequence 2
(1) L-Glutamate => N-Acetyl-L-glutamate. Acetyl-CoA + L-Glutamate <=> CoA + N-Acetyl-L-glutamate (R00259, EC 2.3.1.1). Catalysed by amino-acid N-acetyltransferase: SACTE_2822; glutamate N-acetyltransferase / amino-acid N-acetyltransferase: SACTE_0983; N-acetylglutamate synthase: SACTE_4365.
(2) N-Acetyl-L-glutamate => N-Acetyl-L-glutamate 5-phosphate. ATP + N-Acetyl-L-glutamate <=> ADP + N-Acetyl-L-glutamate 5-phosphate (R02649, EC 2.7.2.8). Catalysed by acetylglutamate kinase: SACTE_0626, SACTE_0982, SACTE_1731.
(3) N-Acetyl-L-glutamate 5-phosphate => N-Acetyl-L-glutamate 5-semialdehyde. N-Acetyl-L-glutamate 5-semialdehyde + Orthophosphate + NADP+ <=> N-Acetyl-L-glutamate 5-phosphate + NADPH + H+ (R03443, EC 1.2.1.38). Catalysed by N-acetyl-gamma-glutamyl-phosphate reductase: SACTE_0985.
(4) N-Acetyl-L-glutamate 5-semialdehyde => N-Acetylornithine. N-Acetylornithine + 2-Oxoglutarate <=> N-Acetyl-L-glutamate 5-semialdehyde + L-Glutamate (R02283, EC 2.6.1.11). Catalysed by acetylornithine/N-succinyldiaminopimelate aminotransferase: SACTE_0981.
(5) N-Acetylornithine <=> L-Ornithine. N-Acetylornithine + L-Glutamate <=> L-Ornithine + N-Acetyl-L-glutamate (R02282, EC 2.3.1.35). Catalysed by glutamate N-acetyltransferase / amino-acid N-acetyltransferase: SACTE_0983.

Further reactions
- L-Arginine => L-Ornithine + Urea. L-Arginine + H2O <=> L-Ornithine + Urea (R00551, EC 3.5.3.1). Catalysed by arginase: SACTE_5703.
- LysW-L-glutamyl 5-phosphate => LysW-L-glutamate 5-semialdehyde. LysW-L-glutamyl 5-phosphate + NADPH + H+ <=> LysW-L-glutamate 5-semialdehyde + NADP+ + Orthophosphate (R10931, EC 1.2.1.106). Catalysed by [amino group carrier protein]-6-phospho-L-2-aminoadipate/5-phospho-L-glutamate reductase: SACTE_1738.
- L-Glutamate <=> Ammonia. L-Glutamate + NAD+ + H2O <=> 2-Oxoglutarate + Ammonia + NADH + H+ (R00243, EC 1.4.1.2). Catalysed by glutamate dehydrogenase: SACTE_2468.
- L-Glutamate <=> Ammonia. L-Glutamate + NADP+ + H2O <=> 2-Oxoglutarate + Ammonia + NADPH + H+ (R00248, EC 1.4.1.4). Catalysed by glutamate dehydrogenase (NADP+): SACTE_4198.
- L-Arginine <=> L-Citrulline. L-Arginine + H2O <=> L-Citrulline + Ammonia (R00552, EC 3.5.3.6). Catalysed by arginine deiminase: SACTE_5113.
- L-Glutamine => Ammonia. L-Glutamine + H2O <=> L-Glutamate + Ammonia (R00256, EC 3.5.1.2, 6.3.5.5). Catalysed by carbamoyl-phosphate synthase large subunit: SACTE_0887; carbamoyl-phosphate synthase small subunit: SACTE_0888; phosphoribosylformylglycinamidine synthase subunit PurQ / glutaminase: SACTE_3503.
- Urea => Ammonia + HCO3-. Urea + 2 H2O <=> HCO3- + 2 Ammonia (R13420, EC 3.5.1.5). Catalysed by urease subunit alpha: SACTE_0646, SACTE_1392, SACTE_5412; urease subunit beta: SACTE_0647, SACTE_1393, SACTE_5411; urease subunit gamma: SACTE_0648, SACTE_1395, SACTE_5410.
- 2-Oxoglutarate => L-Glutamate. L-Alanine + 2-Oxoglutarate <=> Pyruvate + L-Glutamate (R00258, EC 2.6.1.2). Catalysed by alanine-synthesizing transaminase: SACTE_1402, SACTE_4226.
- 2-Oxoglutarate => L-Glutamate. L-Aspartate + 2-Oxoglutarate <=> Oxaloacetate + L-Glutamate (R00355, EC 2.6.1.1). Catalysed by aspartate aminotransferase: SACTE_3948.

The pathway described above: Arginine biosynthesis - Streptomyces sp. SirexAA-E
KEGG pathway ssx00220
Class: Metabolism > Amino acid metabolism

Modules complete in this genome
- Ornithine biosynthesis, glutamate => ornithine (M00028)
- Arginine biosynthesis, ornithine => arginine (M00844)
- Ornithine-ammonia cycle (M00978)
